Cardiolipin Biosynthesis CL(14:0/15:0/15:1(11Z)/20:0) (PW008700)

Organism: Saccharomyces cerevisiae S288C
Source: YMDB

Proteins
Probable 1-acyl-sn-glycerol-3-phosphate acyltransferase (SLC1, YDL052C, P33333); Glycerol-3-phosphate O-acyltransferase 1 (GPT1, YBL011W, P32784); Glycerol-3-phosphate O-acyltransferase 2 (GPT2, YKR067W, P36148); Lysophospholipid acyltransferase (ALE1, YOR175C, Q08548); CDP-diacylglycerol--glycerol-3-phosphate 3-phosphatidyltransferase (PGS1, YCL004W, P25578); Phosphatidate cytidylyltransferase (CDS1, YBR029C, P38221); Cardiolipin synthase (CRD1, YDL142C, Q07560); Lipase 5 (TGL5, YOR081C, Q12043); Lipase 4 (TGL4, YKR089C, P36165); Phosphatidylglycerophosphatase GEP4, mitochondrial (GEP4, YHR100C, P38812); Taz1p (N1NWI7); Cld1p (N1P9W4); Mitochondrial distribution and morphology protein 35 (MDM35, YKL053C-A, O60200); Mitochondrial distribution and morphology protein 10 (MDM10, YAL010C, P18409); Maintenance of mitochondrial morphology protein 1 (MMM1, YLL006W, P41800); Mitochondrial distribution and morphology protein 34 (MDM34, YGL219C, P53083); Phosphatidate cytidylyltransferase, mitochondrial (TAM41, YGR046W, P53230); Protein UPS1, mitochondrial (UPS1, YLR193C, Q05776); Lysophosphatidic acid:oleoyl-CoA acyltransferase 1 (LOA1, YPR139C, Q06508); Mitochondrial distribution and morphology protein 12 (MDM12, YOL009C, Q92328)

Metabolites
Coenzyme A; Glycerol 3-phosphate; Pyrophosphate; LPA(16:0/0:0); Cytidine triphosphate; Palmityl-CoA; Dihydroxyacetone phosphate; Cytidine monophosphate; NADPH; NADP; hexadec-2-enoyl-CoA; palmitoyl-CoA; hydron; water; phosphate; PA(16:0/16:1(9Z)); CL(14:0/15:0/15:1(11Z)/20:0); 1-MLCL(0:0/16:0/16:0/16:0); 2-MLCL(16:0/16:0/16:0/0:0); CDP-DG(14:0/15:0); CDP-DG(15:1(11Z)/20:0); PA(14:0/15:0); PGP(14:0/15:0); PG(14:0/15:0); Glycerone phosphate

Reactions of these enzymes among the pathway's metabolites
1. PA(14:0/15:0) + Hydrogen Ion + Cytidine triphosphate => Pyrophosphate + CDP-DG(14:0/15:0); enzyme: Phosphatidate cytidylyltransferase (CDS1), Phosphatidate cytidylyltransferase, mitochondrial (TAM41)
2. CDP-DG(14:0/15:0) + Glycerol 3-phosphate => PGP(14:0/15:0) + Hydrogen Ion + Cytidine monophosphate; enzyme: CDP-diacylglycerol--glycerol-3-phosphate 3-phosphatidyltransferase (PGS1)
3. PGP(14:0/15:0) + Water => Phosphate + PG(14:0/15:0); enzyme: Phosphatidylglycerophosphatase GEP4, mitochondrial (GEP4)
4. PG(14:0/15:0) + CDP-DG(15:1(11Z)/20:0) => Cytidine monophosphate + Hydrogen Ion + CL(14:0/15:0/15:1(11Z)/20:0); enzyme: Cardiolipin synthase (CRD1)
5. CL(14:0/15:0/15:1(11Z)/20:0) => 1-MLCL(0:0/16:0/16:0/16:0); enzyme: Cld1p (N1P9W4)
6. 2-MLCL(16:0/16:0/16:0/0:0) => CL(14:0/15:0/15:1(11Z)/20:0); enzyme: Taz1p (N1NWI7)